One subsystem of EMBL GEMs Lascolabacillus massiliensis SIT8, a genome-scale metabolic model of Lascolabacillus massiliensis SIT8: 4 reactions and 7 genes.
The model file names no subsystems; reactions are grouped by the subsystem or pathway that their identifiers have in BiGG, VMH, KEGG or MetaCyc, so a group may be only a fragment of its pathway.

1. Fumarate reductase / succinate dehydrogenase (irreversible) (periplasmic, membrane potential dissipating)
   Menaquinone 8 [cytosol] + Succinate [cytosol] + 2 H+ [periplasm] -> Fumarate [cytosol] + 2 H+ [cytosol] + Menaquinol 8 [cytosol]
   Genes: WP_045088797.1 and WP_045088798.1 and WP_053826885.1

2. Isobutyryl-CoA mutase, EC 5.4.99.13
   Butanoyl-CoA <-> Isobutyryl-CoA  (cytosol)

3. Inositol 2-dehydrogenase, EC 1.1.1.18
   Myo-Inositol + NAD+ -> H+ + NADH + 2-Inosose  (cytosol)
   Genes: WP_053825906.1 or WP_053826635.1 or WP_053827278.1

4. Pyruvate,phosphate dikinase., EC 2.7.9.1
   ATP + Phosphate + Pyruvate -> AMP + H+ + Phosphoenolpyruvate + Diphosphate  (cytosol)
   Genes: WP_045090344.1

Subsystem: Central Metabolism